AGORA2 Escherichia coli KTE142: Squalene and cholesterol synthesis
Organism: Escherichia coli KTE142
4 reactions and 15 genes.

1. Diphosphomevalonate Decarboxylase, Cytosol
   (R)-5-Diphosphomevalonate + ATP -> ADP + Carbon dioxide + Isopentenyl diphosphate + hydrogenphosphate  (cytosol)
   Genes: WP_000137657.1

2. Isopentenyl-Diphosphate D-Isomerase, EC 5.3.3.2
   Isopentenyl diphosphate <-> Dimethylallyl diphosphate  (cytosol)
   Genes: WP_001570282.1 or A1YU_RS10710

3. (2E,6E)-farnesyl-diphosphate diphosphate-lyase(alpha-farnesene-forming)
   Farnesyl diphosphate <-> alpha-Farnesene + Diphosphate  (cytosol)
   Genes: A1YU_RS13435 or WP_001570120.1

4. Mevalonate Kinase (ATP) Cytosol
   ATP + (R)-mevalonate -> (R)-5-phosphonatomevalonate(3-) + ADP + proton  (cytosol)
   Genes: A1YU_RS25695 or WP_001219312.1 or A1YU_RS13155 or A1YU_RS25650 or A1YU_RS25905 or A1YU_RS26070 or A1YU_RS25615 or A1YU_RS25740 or A1YU_RS25230 or A1YU_RS26165

Genes: WP_000137657.1, A1YU_RS13435, WP_001570120.1, WP_001570282.1, A1YU_RS10710, A1YU_RS25695, WP_001219312.1, A1YU_RS13155, A1YU_RS25650, A1YU_RS25905, A1YU_RS26070, A1YU_RS25615, A1YU_RS25740, A1YU_RS25230, A1YU_RS26165